Propanoate metabolism in Bacteroides uniformis
Subsystem of 820.0 (lanl/friendlyNets), a genome-scale metabolic model of Bacteroides uniformis. It holds 7 reactions and 9 genes.
The model file names no subsystems; reactions are grouped by the subsystem or pathway that their identifiers have in BiGG, VMH, KEGG or MetaCyc, so a group may be only a fragment of its pathway.

1. (S)-methylmalonyl-CoA carboxy-lyase (propanoyl-CoA-forming), EC 4.1.1.41, 4.1.1.94, 7.2.4.3
   H+ + D-methylmalonyl-CoA → CO2 + Propionyl-CoA  (cytosol)
   Genes: WP_005826789.1 or QWU49_RS04100 [WP_005830884.1] or QWU49_RS11050 [WP_005826784.1]

2. propanoyl-CoA:formate C-propanoyltransferase, EC 2.3.1.-, 2.3.1.54
   2-Oxobutyrate + CoA ⇌ Formate + Propionyl-CoA  (cytosol)
   Genes: WP_005832491.1

3. propanoyl-CoA:phosphate propanoyltransferase, EC 2.3.1.-, 2.3.1.222, 2.3.1.8
   Phosphate + Propionyl-CoA ⇌ Propionyl phosphate + CoA  (cytosol)
   Genes: pta [WP_005824889.1]

4. glycerone-phosphate phosphate-lyase (methylglyoxal-forming), EC 4.2.3.3
   Glycerone-phosphate → 2-Oxopropanal + Phosphate  (cytosol)
   Genes: QWU49_RS00335 [WP_005830204.1]

5. aldose reductase (methylglyoxal), EC 1.1.1.-
   NADPH + H+ + 2-Oxopropanal ⇌ Acetol + NADP  (cytosol)
   Genes: WP_217291483.1

6. Propionyladenylate:CoA propionyltransferase, EC 6.2.1.1, 6.2.1.17
   Propionyladenylate + CoA → AMP + H+ + Propionyl-CoA  (cytosol)
   Genes: WP_009037781.1

7. Propane-1,2-diol:NAD+ oxidoreductase, EC 1.1.1.77
   1,2-Propanediol + NAD ⇌ L-Lactaldehyde + NADH + H+  (cytosol)
   Genes: fucO [WP_008662885.1]